Mycolic acid biosynthesis - Thermotoga petrophila RKU-1
KEGG pathway tpt00074
Organism: Thermotoga petrophila RKU-1 (Prokaryotes > Bacteria > Thermotogota > Thermotoga)
Derived from the reference map by orthology, which does not show that the pathway is active here.
Class: Metabolism > Lipid metabolism

Reactions
Malonyl-CoA + Acyl-carrier protein => Malonyl-[acyl-carrier protein]. Malonyl-CoA + Acyl-carrier protein <=> CoA + Malonyl-[acyl-carrier protein] (R01626, EC 2.3.1.39). Catalysed by [acyl-carrier-protein] S-malonyltransferase: Tpet_0130.
Apo-[acyl-carrier protein] => Acyl-carrier protein. CoA + Apo-[acyl-carrier protein] <=> Adenosine 3',5'-bisphosphate + Acyl-carrier protein (R01625, EC 2.7.8.7). Catalysed by holo-[acyl-carrier protein] synthase: Tpet_0238.

Other genes on the map
Tpet_0269: acyl carrier protein [K02078]
Tpet_0750: phosphopantetheine-binding [K02078]
